Exchange and demand reactions in Streptococcus pyogenes NZ131
Subsystem of 471876.6 (emmamglass/PATHGENN), a genome-scale metabolic model of Streptococcus pyogenes NZ131. It holds 48 reactions.

Boundary reactions, extracellular, both ways: BIOT; Deoxyadenosine; Cl-; Pyridoxol; L-Cysteine; L-Methionine; Thyminose; Mn2+; Nicotinamide; L-Histidine; L-Valine; L-Proline; Mg; Fe2+; Nitrite; L-Tryptophan; Na+; Deoxyuridine; Carbamate; Ca2+; L-Leucine; Phosphate; Folate; K+; Nitrate; Inosine; L-Tyrosine; L-Phenylalanine; Riboflavin; Thiamin; Co2+; Sulfate; PAN; H2O; H+; L-Alanine; L-Arginine; L-Asparagine; L-Aspartate; L-Glutamine; L-Glutamate; Glycine; L-Isoleucine; L-Lysine; L-Serine; L-Threonine; D-Glucose.
Boundary reactions, cytosol, leaves the system: Biomass.